Path2Models BMID000000140247: Histidine metabolism
Organism: Pseudomonas aeruginosa (strain UCBPP-PA14)
21 reactions and 44 genes.
The model assigns no subsystems; reactions are grouped by the KEGG pathway of their KEGG reaction, so a group may be only a fragment of its pathway. Arrows are two-way because the pipeline did not curate directions.

1. 4-imidazolone-5-propanoate amidohydrolase, EC 3.5.2.7
   H(+) + H2O + 4-Imidazolone-5-propanoate ⇌ H(+) + N-formimidoyl-L-glutamate(1-)  (intracellular)
   Genes: PA14_67250 or MetaCyc_GI5K_5483_MONOMER

2. N-Formimino-L-glutamate iminohydrolase, EC 3.5.3.13
   H2O + N-formimidoyl-L-glutamate(1-) ⇌ N-formyl-L-glutamate(2-) + NH4(+)  (intracellular)
   Genes: PA14_67440 or MetaCyc_GI5K_5497_MONOMER

3. N-Formyl-L-glutamate amidohydrolase, EC 3.5.1.68
   formate + L-glutamate ⇌ N-formyl-L-glutamate(2-) + H2O  (intracellular)
   Genes: MetaCyc_GI5K_5482_MONOMER

4. L-histidine ammonia-lyase (urocanate-forming), EC 4.3.1.3
   NH4(+) + trans-urocanate ⇌ L-histidine zwitterion  (intracellular)
   Genes: PA14_67260 or PA14_67320 or MetaCyc_GI5K_5484_MONOMER or MetaCyc_GI5K_5489_MONOMER

5. L-histidinal:NAD+ oxidoreductase, EC 1.1.1.23
   H2O + L-histidinal + NAD(+) ⇌ 2 H(+) + NADH(2-) + L-histidine zwitterion  (intracellular)
   Genes: PA14_57780 or MetaCyc_GI5K_4696_MONOMER

6. Imidazole acetaldehyde:NAD+ oxidoreductase, EC 1.2.1.3
   2 H(+) + NADH(2-) + imidazole-4-acetate ⇌ imidazole-4-acetaldehyde + H2O + NAD(+)  (intracellular)
   Genes: PA14_11810 or PA14_38840 or PA14_51050 or PA14_64740

7. L-Histidinol:NAD+ oxidoreductase, EC 1.1.1.23
   H(+) + NADH(2-) + L-histidinal ⇌ L-histidinol(1+) + NAD(+)  (intracellular)
   Genes: PA14_57780 or MetaCyc_GI5K_4696_MONOMER

8. L-Histidinol-phosphate phosphohydrolase, EC 3.1.3.15
   L-histidinol(1+) + phosphate ⇌ L-histidinol phosphate(1-) + H2O  (intracellular)
   Genes: PA14_03330 or MetaCyc_GI5K_5535_MONOMER

9. 5-Amino-2-oxopentanoate:2-oxoglutarate aminotransferase, EC 2.6.1.9
   3-(imidazol-4-yl)-2-oxopropyl phosphate(2-) + L-glutamate ⇌ L-histidinol phosphate(1-) + 2-oxoglutarate  (intracellular)
   Genes: PA14_23290 or PA14_31820 or PA14_57770 or MetaCyc_GI5K_1882_MONOMER or MetaCyc_GI5K_2590_MONOMER or MetaCyc_GI5K_4695_MONOMER

10. R00270
   H(+) + H2O + 4-oxoglutaramate ⇌ H(+) + NH4(+) + 2-oxoglutarate  (intracellular)

11. N-Methylhistamine:oxygen oxidoreductase (deaminating) (copper-containing), EC 1.4.3.4
   H2O + N(tele)-methylhistaminium + dioxygen ⇌ NH4(+) + hydrogen peroxide + 1-methylimidazole-4-acetaldehyde  (intracellular)
   Genes: PA14_05480

12. N-Formimino-L-glutamate formiminohydrolase, EC 3.5.3.8
   H2O + N-formimidoyl-L-glutamate(1-) ⇌ formamide + L-glutamate  (intracellular)
   Genes: PA14_23170 or PA14_67240 or MetaCyc_GI5K_1872_MONOMER

13. R04558, EC 2.4.2.-, 4.1.3.-
   H(+) + D-erythro-1-(imidazol-4-yl)glycerol 3-phosphate(2-) + 5-amino-1-(5-phospho-D-ribosyl)imidazole-4-carboxamide(2-) + L-glutamate ⇌ 5-[(5-phospho-1-deoxy-D-ribulos-1-ylimino)methylamino]-1-(5-phospho-D-ribosyl)imidazole-4-carboxamide + L-glutamine zwitterion  (intracellular)
   Genes: PA14_67880 or PA14_67920 or MetaCyc_GI5K_5531_MONOMER or MetaCyc_GI5K_5534_MONOMER

14. N-(5'-Phospho-D-ribosylformimino)-5-amino-1- (5''-phospho-D-ribosyl)-4-imidazolecarboxamide ketol-isomerase, EC 5.3.1.16
   1-(5-phospho-D-ribosyl)-5-[(5-phospho-D-ribosylamino)methylideneamino]imidazole-4-carboxamide(4-) ⇌ 5-[(5-phospho-1-deoxy-D-ribulos-1-ylimino)methylamino]-1-(5-phospho-D-ribosyl)imidazole-4-carboxamide  (intracellular)
   Genes: PA14_67890 or MetaCyc_GI5K_5532_MONOMER

15. 5-Formiminotetrahydrofolate:L-glutamate N-formiminotransferase, EC 2.1.2.5, 4.3.1.4
   L-glutamate + 5-formimidoyltetrahydrofolate(2-) ⇌ N-formimidoyl-L-glutamate(1-) + (6S)-5,6,7,8-tetrahydrofolate  (intracellular)
   Genes: PA14_23170 or PA14_67240

16. 4,5-Dihydro-4-oxo-5-imidazolepropanoate hydro-lyase, EC 4.2.1.49
   H(+) + 4-Imidazolone-5-propanoate ⇌ H(+) + H2O + trans-urocanate  (intracellular)
   Genes: PA14_67350 or MetaCyc_GI5K_5491_MONOMER

17. 1-(5-phospho-D-ribosyl)-ATP:diphosphate phospho-alpha-D-ribosyl-transferase, EC 2.4.2.17
   ATP + 5-phosphoribosyl diphosphate ⇌ diphosphate(3-) + 1-(5-phospho-D-ribosyl)-ATP  (intracellular)
   Genes: PA14_57800 or PA14_65250 or MetaCyc_GI5K_5328_MONOMER or MetaCyc_GI5K_4697_MONOMER

18. Phosphoribosyl-ATP pyrophosphohydrolase, EC 3.6.1.31
   H(+) + diphosphate(3-) + 1-(5-phosphoribosyl)-5'-AMP ⇌ 1-(5-phospho-D-ribosyl)-ATP + H2O  (intracellular)
   Genes: PA14_66950 or MetaCyc_GI5K_5457_MONOMER

19. D-erythro-1-(Imidazol-4-yl)glycerol 3-phosphate hydro-lyase, EC 4.2.1.19
   3-(imidazol-4-yl)-2-oxopropyl phosphate(2-) + H2O ⇌ D-erythro-1-(imidazol-4-yl)glycerol 3-phosphate(2-)  (intracellular)
   Genes: PA14_67930 or MetaCyc_GI5K_5535_MONOMER

20. 1-(5-phospho-D-ribosyl)-AMP 1,6-hydrolase, EC 3.5.4.19
   1-(5-phospho-D-ribosyl)-5-[(5-phospho-D-ribosylamino)methylideneamino]imidazole-4-carboxamide(4-) ⇌ 1-(5-phosphoribosyl)-5'-AMP + H2O  (intracellular)
   Genes: PA14_66940 or MetaCyc_GI5K_5456_MONOMER

21. R04282
   H(+) + H2O + 4-Imidazolone-5-propanoate ⇌ H(+) + formyl-isoglutamine  (intracellular)